908612.0 (lanl/friendlyNets): Porphyrin and chlorophyll metabolism
Organism: Alistipes sp. HGB5
16 reactions and 5 genes.
The model file names no subsystems; reactions are grouped by the subsystem or pathway that their identifiers have in BiGG, VMH, KEGG or MetaCyc, so a group may be only a fragment of its pathway.

- Cob(I)yrinate diamide + ATP + H+ => Triphosphate + Adenosyl cobyrinate diamide in the cytosol. ATP:cob(I)yrinic acid-a,c-diamide Cobeta-adenosyltransferase (EC 2.5.1.17), encoded by EFR57872.1 or EFR57425.1.
- tRNA-Glu + ATP + L-Glutamate => L-Glutamyl-tRNA-Glu + PPi + AMP + H+ in the cytosol. L-Glutamate:tRNA(Glu) ligase (AMP-forming) (EC 6.1.1.17, 6.1.1.24), encoded by EFR57313.1.
- Cobinamide + ATP + H+ => Adenosyl cobinamide + Triphosphate in the cytosol. ATP:cobinamide Cobeta-adenosyltransferase (EC 2.5.1.17), encoded by EFR57425.1 or EFR57872.1.
- ATP + Adenosyl cobinamide => Adenosyl cobinamide phosphate + ADP + H+ in the cytosol. Adenosyl cobinamide kinase (EC 2.7.1.156), no gene assigned.
- GTP + Adenosyl cobinamide phosphate => Adenosylcobinamide-GDP + PPi + H+ in the cytosol. Adenosyl cobinamide phosphate guanyltransferase (EC 2.7.7.62), no gene assigned.
- alpha-Ribazole + Adenosylcobinamide-GDP => H+ + GMP + Calomide in the cytosol. Adenosylcobalamin 5'-phosphate synthase (EC 2.7.8.26), no gene assigned.
- ATP + Cbl => Calomide + Triphosphate in the cytosol. ATP:cob(I)alamin Co-beta-adenosyltransferase (EC 2.5.1.17), encoded by EFR57872.1 or EFR57425.1.
- O2 + 4 H+ + 4 Fe2+ => 4 fe3 + 2 H2O in the cytosol. Fe(II):oxygen oxidoreductase (EC 1.16.3.1), encoded by EFR57322.1.
- 2 5-Aminolevulinate => 2 H2O + H+ + Porphobilinogen in the cytosol. 5-aminolevulinate hydro-lyase (adding 5-aminolevulinate and cyclizing; porphobilinogen-forming) (EC 4.2.1.24), no gene assigned.
- 4 Porphobilinogen + H2O => 4 NH3 + Hydroxymethylbilane in the cytosol. porphobilinogen:(4-[2-carboxyethyl]-3-[carboxymethyl]pyrrol-2-yl)methyltransferase (hydrolysing) (EC 2.5.1.61, 4.3.1.8), no gene assigned.
- Hydroxymethylbilane <=> UroporphyrinogenIII + H2O in the cytosol. Hydroxymethylbilane hydro-lyase(cyclizing) (EC 4.2.1.75), encoded by EFR58524.1.
- 2 S-Adenosyl-L-methionine + UroporphyrinogenIII => 2 S-Adenosyl-homocysteine + H+ + Precorrin 2 in the cytosol. S-Adenosyl-L-methionine:uroporphyrin-III C-methyltransferase (EC 2.1.1.107), no gene assigned.
- Precorrin 2 + NAD => Sirohydrochlorin + NADH + 2 H+ in the cytosol. S-Adenosyl-L-methionine:uroporphyrin-III C-methyltransferase (EC 1.3.1.76), no gene assigned.
- Sirohydrochlorin + Fe2+ => 2 H+ + Siroheme in the cytosol. S-Adenosyl-L-methionine:uroporphyrin-III C-methyltransferase (EC 4.99.1.4), no gene assigned.
- Nicotinate ribonucleotide + Dimethylbenzimidazole => H+ + Niacin + alpha-Ribazole 5'-phosphate in the cytosol. Nicotinate-nucleotide:dimethylbenzimidazole phospho-D-ribosyltransferase (EC 2.4.2.21), no gene assigned.
- alpha-Ribazole 5'-phosphate + H2O => alpha-Ribazole + Phosphate in the cytosol. alpha-ribazole 5-phosphate phosphatase (EC 3.1.3.73), no gene assigned.